ROS detoxification in Acinetobacter baumannii AB5256
Subsystem of AGORA2 Acinetobacter baumannii AB5256, a genome-scale metabolic model of Acinetobacter baumannii AB5256, version 2.01. It holds 3 reactions and 9 genes.

1. Superoxide Dismutase, EC 1.15.1.1
   2 H+ + 2 superoxide -> Hydrogen peroxide + O2  (cytosol)
   Genes: H022_RS0117490 or H022_RS0101225

2. hydrogen peroxide reductase (thioredoxin), EC 1.11.1.7
   Hydrogen peroxide + Reduced thioredoxin -> 2 H2O + Oxidized thioredoxin  (cytosol)
   Genes: H022_RS0102945 or H022_RS0105095

3. Hydrogen-Peroxide:Hydrogen-Peroxide Oxidoreductase Ec:1.11.1.6
   2 Hydrogen peroxide -> 2 H2O + O2  (cytosol)
   Genes: H022_RS0111240 or H022_RS0113200 or H022_RS0110550 or H022_RS0106200 or H022_RS0113530

Genes: H022_RS0117490, H022_RS0101225, H022_RS0102945, H022_RS0105095, H022_RS0111240, H022_RS0113200, H022_RS0110550, H022_RS0106200, H022_RS0113530